One subsystem of Pseudomonas_E_sp_S36_bc31_testmultiplegenomes (TheMEMOLab/SalmonMicrobialGenomeAtlas_SMGA), a genome-scale metabolic model of an organism or community that the file does not name: 18 reactions and 38 genes.
The model file names no subsystems; reactions are grouped by the subsystem or pathway that their identifiers have in BiGG, VMH, KEGG or MetaCyc, so a group may be only a fragment of its pathway.

reaction | equation | compartment | EC | gene rule | PMID
ATP oxaloacetate carboxy lyase transphosphorylatingphosphoenolpyruvate forming | ATP + Oxaloacetate => ADP + CO2 + Phosphoenolpyruvate | cytosol | 4.1.1.49 | Pseudomonas_E_sp._S36_bc31__testmultiplegenomes.RAST.CDS.3872 | -
ATP pyruvate 2 O phosphotransferase | H+ + ADP + Phosphoenolpyruvate => ATP + Pyruvate | cytosol | 2.7.1.40 | Pseudomonas_E_sp._S36_bc31__testmultiplegenomes.RAST.CDS.5587 or Pseudomonas_E_sp._S36_bc31__testmultiplegenomes.RAST.CDS.2450 | -
pyruvate thiamin diphosphate acetaldehydetransferase decarboxylating | H+ + Thiamine diphosphate + Pyruvate => CO2 + Hydroxy ethyl Thiamin diphosphate | cytosol | 1.2.4.1, 2.2.1.6, 4.1.1.1 | ((Pseudomonas_E_sp._S36_bc31__testmultiplegenomes.RAST.CDS.5187 or Pseudomonas_E_sp._S36_bc31__testmultiplegenomes.RAST.CDS.5186) and Pseudomonas_E_sp._S36_bc31__testmultiplegenomes.RAST.CDS.5188) or Pseudomonas_E_sp._S36_bc31__testmultiplegenomes.RAST.CDS.3655 | -
R03270 | Hydroxy ethyl Thiamin diphosphate + Lipoamide => Thiamine diphosphate + S-Acetyldihydrolipoamide | cytosol | 1.2.4.1 | Pseudomonas_E_sp._S36_bc31__testmultiplegenomes.RAST.CDS.3655 | -
acetyl CoA enzyme N6 dihydrolipoyllysine S acetyltransferase | CoA + S-Acetyldihydrolipoamide => Acetyl-CoA + Dihydrolipoamide | cytosol | 2.3.1.12 | Pseudomonas_E_sp._S36_bc31__testmultiplegenomes.RAST.CDS.3656 | -
2 phospho D glycerate hydro lyase phosphoenolpyruvate forming | D-Glycerate 2-phosphate <=> H2O + Phosphoenolpyruvate | cytosol | 4.2.1.11 | Pseudomonas_E_sp._S36_bc31__testmultiplegenomes.RAST.CDS.1125 or Pseudomonas_E_sp._S36_bc31__testmultiplegenomes.RAST.CDS.5814 or Pseudomonas_E_sp._S36_bc31__testmultiplegenomes.RAST.CDS.2949 | -
ethanol NAD plus oxidoreductase | NAD+ + Ethanol <=> H+ + NADH + Acetaldehyde | cytosol | 1.1.1.1, 1.1.1.71 | Pseudomonas_E_sp._S36_bc31__testmultiplegenomes.RAST.CDS.4840 or Pseudomonas_E_sp._S36_bc31__testmultiplegenomes.RAST.CDS.724 or Pseudomonas_E_sp._S36_bc31__testmultiplegenomes.RAST.CDS.1652 or Pseudomonas_E_sp._S36_bc31__testmultiplegenomes.RAST.CDS.6061 or Pseudomonas_E_sp._S36_bc31__testmultiplegenomes.RAST.CDS.2756 or Pseudomonas_E_sp._S36_bc31__testmultiplegenomes.RAST.CDS.1508 | -
Acetaldehyde NAD plus oxidoreductase | H2O + NAD+ + Acetaldehyde => 2 H+ + NADH + Acetate | cytosol | 1.2.1.3, 1.2.1.5 | Pseudomonas_E_sp._S36_bc31__testmultiplegenomes.RAST.CDS.2373 or Pseudomonas_E_sp._S36_bc31__testmultiplegenomes.RAST.CDS.4603 or Pseudomonas_E_sp._S36_bc31__testmultiplegenomes.RAST.CDS.4410 or Pseudomonas_E_sp._S36_bc31__testmultiplegenomes.RAST.CDS.1631 or Pseudomonas_E_sp._S36_bc31__testmultiplegenomes.RAST.CDS.4976 or Pseudomonas_E_sp._S36_bc31__testmultiplegenomes.RAST.CDS.2082 or Pseudomonas_E_sp._S36_bc31__testmultiplegenomes.RAST.CDS.5036 | -
Acetate CoA ligase AMP forming | ATP + CoA + Acetate => H+ + Diphosphate + AMP + Acetyl-CoA | cytosol | 6.2.1.1 | Pseudomonas_E_sp._S36_bc31__testmultiplegenomes.RAST.CDS.1175 or (Pseudomonas_E_sp._S36_bc31__testmultiplegenomes.RAST.CDS.5762 or Pseudomonas_E_sp._S36_bc31__testmultiplegenomes.RAST.CDS.5159) | -
Acetaldehyde NADP plus oxidoreductase | H2O + NADP+ + Acetaldehyde => 2 H+ + NADPH + Acetate | cytosol | 1.2.1.3, 1.2.1.4, 1.2.1.5 | Pseudomonas_E_sp._S36_bc31__testmultiplegenomes.RAST.CDS.3552 | -
alpha D Glucose 1 phosphate 1 6 phosphomutase | D-Glucose 1-phosphate <=> D-Glucose 6-phosphate | cytosol | 5.4.2.2, 5.4.2.5 | Pseudomonas_E_sp._S36_bc31__testmultiplegenomes.RAST.CDS.4399 or Pseudomonas_E_sp._S36_bc31__testmultiplegenomes.RAST.CDS.982 | -
2 Phospho D glycerate 2 3 phosphomutase | D-Glycerate 2-phosphate <=> 3-Phospho-D-glycerate | cytosol | 5.4.2.1, 5.4.2.11, 5.4.2.12 | Pseudomonas_E_sp._S36_bc31__testmultiplegenomes.RAST.CDS.3809 | -
ATP 3 phospho D glycerate 1 phosphotransferase | ATP + 3-Phospho-D-glycerate <=> ADP + 3-Phospho-D-glyceroyl phosphate | cytosol | 2.7.2.3 | Pseudomonas_E_sp._S36_bc31__testmultiplegenomes.RAST.CDS.4674 | -
D glyceraldehyde 3 phosphate NAD plus oxidoreductase phosphorylating | Phosphate + NAD+ + Glyceraldehyde 3-phosphate <=> H+ + NADH + 3-Phospho-D-glyceroyl phosphate | cytosol | 1.2.1.12, 1.2.1.59 | Pseudomonas_E_sp._S36_bc31__testmultiplegenomes.RAST.CDS.5673 | -
D glyceraldehyde 3 phosphate NADP plus oxidoreductase phosphorylating | H+ + NADPH + 3-Phospho-D-glyceroyl phosphate => Phosphate + NADP+ + Glyceraldehyde 3-phosphate | cytosol | 1.2.1.13, 1.2.1.59 | Pseudomonas_E_sp._S36_bc31__testmultiplegenomes.RAST.CDS.78 | -
D glyceraldehyde 3 phosphate aldose ketose isomerase | Glyceraldehyde 3-phosphate <=> Dihydroxyacetone phosphate | cytosol | 5.3.1.1 | Pseudomonas_E_sp._S36_bc31__testmultiplegenomes.RAST.CDS.615 or Pseudomonas_E_sp._S36_bc31__testmultiplegenomes.RAST.CDS.3321 | -
D glucose 1 epimerase | D-Glucose <=> glc_bD | cytosol | 5.1.3.3 | Pseudomonas_E_sp._S36_bc31__testmultiplegenomes.RAST.CDS.293 | -
beta D Glucose 6 phosphate ketol isomerase | Beta D glucose 6 phosphate <=> D-Fructose 6-phosphate | cytosol | 5.3.1.9 | Pseudomonas_E_sp._S36_bc31__testmultiplegenomes.RAST.CDS.5160 | -

Subsystem: Glycolysis / Gluconeogenesis